Nostoc-punctiforme (paromita98/RECONSTRUCTION-OF-GENOME-SCALE-METABOLIC-MODEL): curacin A biosynthesis
Organism: Nostoc punctiforme
3 reactions and 2 genes.

1. malonyl-CoA carboxy-lyase (acetyl-CoA-forming), EC 4.1.1.9
   H+ + Malonyl-CoA → CO2 + Acetyl-CoA  (cytosol)
   Genes: NC_010628_1_2515311_2514097 or NC_010628_1_5668085_5666871

2. Methylmalonyl-CoA carboxy-lyase, EC 4.1.1.9
   Methylmalonyl-CoA → CO2 + Propionyl-CoA  (cytosol)
   Genes: NC_010628_1_2515311_2514097 or NC_010628_1_5668085_5666871

3. methylmalonyl-CoA carboxy-lyase, EC 4.1.1.9
   H+ + L-methylmalonyl-CoA → CO2 + Propionyl-CoA  (cytosol)
   Genes: NC_010628_1_2515311_2514097 or NC_010628_1_5668085_5666871

Genes: NC_010628_1_2515311_2514097, NC_010628_1_5668085_5666871